AGORA2 Comamonas testosteroni NBRC 100989: Fructose and mannose metabolism
Organism: Comamonas testosteroni NBRC 100989
5 reactions and 7 genes.

reaction | equation | compartment | EC | gene rule | PMID
FBA2: D-Fructose 1-Phosphate D-Glyceraldehyde-3-Phosphate-Lyase | D-Fructose 1-phosphate ⇌ Dihydroxyacetone phosphate + D-Glyceraldehyde | cytosol | 4.1.2.13 | COMTE_RS25000 | -
MAN1PT2: Mannose-1-Phosphate Guanylyltransferase (GDP) | GDP + proton + D-Mannose 1-phosphate → GDP-alpha-D-mannose(2-) + hydrogenphosphate | cytosol | 2.7.7.22 | COMTE_RS00560 | -
GMAND: GDP-D-Mannose Dehydratase | GDP-alpha-D-mannose(2-) → GDP-4-dehydro-6-deoxy-alpha-D-mannose(2-) + Water | cytosol | 4.2.1.47 | COMTE_RS00495 or COMTE_RS00485 | -
PMANM: Phosphomannomutase | D-Mannose 1-phosphate ⇌ D-Mannose 6-phosphate | cytosol | 5.4.2.8 | COMTE_RS02530 or COMTE_RS00490 | -
MAN6PI: Mannose-6-Phosphate Isomerase | D-Mannose 6-phosphate ⇌ D-Fructose 6-phosphate | cytosol | 5.3.1.8 | COMTE_RS24990 | -

Genes: COMTE_RS25000, COMTE_RS00495, COMTE_RS00485, COMTE_RS00560, COMTE_RS24990, COMTE_RS02530, COMTE_RS00490